Ectocarpus_Saccharina_orthofinder (natJimenez/eukaryo_methods): cholesterol biosynthesis II (via 24,25-dihydrolanosterol)
Organism: an organism or community that the file does not name
10 reactions and 8 genes.

- lathosterol + 2 a ferrocytochrome b5 + oxygen + 2 H+ → 7-dehydrocholesterol + 2 a ferricytochrome b5 + 2 H2O in the cytosol. 5α-cholest-7-en-3β-ol,NAD(P)H:oxygen 5-oxidoreductase, encoded by (CBJ25606.1) or (CBJ26879.1).
- NADPH + 7-dehydrocholesterol + H+ → cholesterol + NADP+ in the cytosol. cholesterol:NADP+ Δ7 -oxidoreductase, encoded by CBN77313.1.
- H+ + oxygen + NADPH + 24,25-dihydrolanosterol → H2O + NADP+ + 4,4-dimethyl-14α-hydroxymethyl-5α-cholesta-8-en-3β-ol in the cytosol. 24,25-dihydrolanosterol 14-hydroxylase, encoded by CBN78790.1.
- 4,4-dimethyl-14α-hydroxymethyl-5α-cholesta-8-en-3β-ol + H+ + NADPH + oxygen → 4,4-dimethyl-14α-formyl-5α-cholesta-8-en-3β-ol + 2 H2O + NADP+ in the cytosol. 4,4-dimethyl-14α-hydroxymethyl-5α-cholesta-8-en-3β-ol 14-dehydrogenase, encoded by CBN78790.1.
- oxygen + NADPH + 4,4-dimethyl-14α-formyl-5α-cholesta-8-en-3β-ol → NADP+ + formate + H2O + 4,4-dimethyl-5-α-cholesta-8,14-dien-3-β-ol in the cytosol. 4,4-dimethyl-14α-formyl-5α-cholesta-8-en-3β-ol deformylase, encoded by CBN78790.1.
- H+ + 4,4-dimethyl-5-α-cholesta-8,14-dien-3-β-ol + NADPH → NADP+ + 4,4-dimethyl-5α-cholesta-8-en-3-β-ol in the cytosol. 4,4-dimethyl-5α-cholesta-8-en-3-β-ol:NADP+Δ14-oxidoreductase, encoded by CBJ27514.1.
- 4α-carboxy-4β-methyl-5α-cholesta-8-en-3β-ol + NAD(P)+ → NAD(P)H + 4α-methyl-5α-cholesta-8-en-3-one + CO2 in the cytosol. 4α-carboxy-4β-methyl-5α-cholesta-8-en-3β-ol:NAD(P)+ 3-oxidoreductase (decarboxylating), encoded by CBN79009.2.
- 4α-methyl-5α-cholesta-8-en-3-one + NADPH + H+ → 4α-methyl-cholesta-8-enol + NADP+ in the cytosol. 3-keto sterol reductase, encoded by CBN79973.1 and CBN79974.1.
- 4α-carboxy-5α-cholesta-8-en-3β-ol + NAD(P)+ → CO2 + NAD(P)H + 5α-cholesta-8-en-3-one in the cytosol. 4α-carboxy-5α-cholesta-8-en-3β-ol:NAD(P)+ 3-dehydrogenase (decarboxylating), encoded by CBN79009.2.
- NADPH + H+ + 5α-cholesta-8-en-3-one → zymostenol + NADP+ in the cytosol. zymostenol 3-dehydrogenase, encoded by CBN79973.1 and CBN79974.1.